Transport in Limosilactobacillus reuteri
Subsystem of Lreu_draft_3 (Lactobacillus_reuteri_MM41A_GEM), a genome-scale metabolic model of Limosilactobacillus reuteri. It holds 119 reactions and 221 genes.
The model file names no subsystems; reactions are grouped by the subsystem or pathway that their identifiers have in BiGG, VMH, KEGG or MetaCyc, so a group may be only a fragment of its pathway.

1. 2 hydroxy 3 methylbutanoate transport (2H3MBt)
   2 hydroxy 3 methyl butanoate [cytosol] + H+ [cytosol] => 2 hydroxy 3 methyl butanoate [extracellular space] + H+ [extracellular space]

2. 2 hydroxy 3 methylpentanoate transport (2H3MPt)
   2 hydroxy 3 methyl pentanoate [cytosol] + H+ [cytosol] => 2 hydroxy 3 methyl pentanoate [extracellular space] + H+ [extracellular space]

3. L 2 hydroxycaproate transport (2HXICt)
   L 2 hydroxyisocaproate [cytosol] + H+ [cytosol] <=> L 2 hydroxyisocaproate [extracellular space] + H+ [extracellular space]

4. 3 methylbutanal transport (3MBALt)
   3 methylbutanal [cytosol] <=> 3 methylbutanal [extracellular space]

5. 3 methylbutanoic acid transport H symport (3MBAt6)
   3 methylbutanoic acid [cytosol] + H+ [cytosol] <=> 3 methylbutanoic acid [extracellular space] + H+ [extracellular space]

6. N acetylgalactosamine PTS (ACGALpts)
   N Acetyl D galactosamine [extracellular space] + Phosphoenolpyruvate [cytosol] => N Acetyl D galactosamine 6 phosphate C8H16NO9P [cytosol] + Pyruvate [cytosol]
   Genes: (lp_2647_missing and lp_2648_missing and lp_2649_missing and lp_2650_missing) and MBLCLPDI_01476 and MBLCLPDI_00506

7. N-Acetyl-D-glucosamine transport via PEP:Pyr PTS (ACGApts)
   N-Acetyl-D-glucosamine [extracellular space] + Phosphoenolpyruvate [cytosol] => N-Acetyl-D-glucosamine 6-phosphate [cytosol] + Pyruvate [cytosol]
   Genes: (lp_2531_missing and MBLCLPDI_01476 and MBLCLPDI_00506) or (lp_2969_missing and MBLCLPDI_01476 and MBLCLPDI_00506)
   MetaNetX MNXR95253

8. R acetoin diffusion (ACTNdiff)
   R Acetoin [extracellular space] <=> R Acetoin [cytosol]

9. 2 Aminoethyl phosphonate AEP transport via ABC system (AEPabc)
   2 Aminoethyl phosphonate [extracellular space] + ATP [cytosol] + H2O [cytosol] => 2 Aminoethyl phosphonate [cytosol] + ADP [cytosol] + H+ [cytosol] + Phosphate [cytosol]
   Genes: (LLMG_RS01620 and LLMG_RS01625 and LLMG_RS01635) or (LLMG_RS01620 and LLMG_RS01625 and LLMG_RS01630)

10. apolipoprotein N acyl transferase (APAT)
   Acetyl-CoA [cytosol] + H2O [cytosol] + 2,3,4,5-Tetrahydrodipicolinate [cytosol] <=> N Acetyl L 2 amino 6 oxopimelate [default] + CoA [cytosol]
   Genes: MBLCLPDI_00695

11. L-arabinose transport via proton symport (ARBt2)
   L-Arabinose [default] + H+ [extracellular space] <=> L-Arabinose [cytosol] + H+ [cytosol]
   Genes: MBLCLPDI_00529

12. L asparagine reversible transport via proton symport (ASNt2r)
   L-Asparagine [extracellular space] + H+ [extracellular space] => L-Asparagine [cytosol] + H+ [cytosol]
   MetaNetX MNXR96066

13. L aspartate reversible transport via proton symport (ASPt2r)
   L-Aspartate [extracellular space] + H+ [extracellular space] => L-Aspartate [cytosol] + H+ [cytosol]
   MetaNetX MNXR96106

14. ATP synthase three protons for one ATP (ATPS3r)
   ADP [cytosol] + 3 H+ [extracellular space] + Phosphate [cytosol] <=> ATP [cytosol] + H2O [cytosol] + 2 H+ [cytosol]
   Genes: ((MBLCLPDI_00510 and LLMG_RS09750_missing and MBLCLPDI_00515 and LLMG_RS09730_missing and MBLCLPDI_00516 and MBLCLPDI_00514 and LLMG_RS09755_missing and LLMG_RS09765_missing) or (lp_2363_missing and MBLCLPDI_00516 and MBLCLPDI_00515 and MBLCLPDI_00514 and MBLCLPDI_00513 and lp_2368_missing and lp_2369_missing and MBLCLPDI_00510)) or (MBLCLPDI_00517 or MBLCLPDI_00514 or MBLCLPDI_00513 or MBLCLPDI_00512 or LAR_RS02470_missing or MBLCLPDI_00510 or MBLCLPDI_00515 or MBLCLPDI_00516)

15. R R  butanediol transport (BTDt_RR)
   (R,R)-2,3-Butanediol [cytosol] <=> R R 2 3 Butanediol [extracellular space]
   MetaNetX MNXR96329

16. Benzaldehyde transport (BZALt)
   Benzaldehyde [cytosol] <=> Benzaldehyde [extracellular space]

17. Methanethiol diffusion (CH4St)
   Methanethiol [extracellular space] <=> Methanethiol [cytosol]
   MetaNetX MNXR96663

18. Choline transport via ABC system (CHLabc)
   ATP [cytosol] + Choline [extracellular space] + H2O [cytosol] => ADP [cytosol] + Choline [cytosol] + H+ [cytosol] + Phosphate [cytosol]
   Genes: ((lp_0367_missing and lp_0368_missing) or (MBLCLPDI_00202 and MBLCLPDI_00201 and lp_1609_missing and lp_1610_missing)) or (MBLCLPDI_00203 or MBLCLPDI_00202 or MBLCLPDI_00201)
   Rhea 38715, 38716; MetaNetX MNXR96691

19. choline transport in/out via proton symport (CHLt6)
   Choline [extracellular space] + H+ [extracellular space] <=> Choline [cytosol] + H+ [cytosol]
   Genes: MBLCLPDI_00200

20. Citrate transport out via proton antiport (CITt3)
   Citrate [cytosol] + H+ [extracellular space] => Citrate [extracellular space] + H+ [cytosol] Closed in the default model.

21. Cardiolipin Synthase LPL specific (CLPNS_LPL)
   0.02 Phospatidylglycerol LPL specific [default] <=> 0.01 Cardiolipin LPL specific [default] + Glycerol [cytosol]
   Genes: MBLCLPDI_00053

22. cobalt transport in/out via permease (no H+) (COBALTt5)
   Co2+ [cytosol] <=> Co2+ [extracellular space]
   Genes: MBLCLPDI_01986

23. D-cysteine transport via ABC system (CYSDabc)
   ATP [cytosol] + D-Cysteine [extracellular space] + H2O [cytosol] => ADP [cytosol] + D-Cysteine [cytosol] + H+ [cytosol] + Phosphate [cytosol]
   Genes: MBLCLPDI_00322 and MBLCLPDI_00323 and MBLCLPDI_00321

24. L-cysteine transport via ABC system (CYSabc), EC 3.6.3.21
   ATP [cytosol] + L-Cysteine [extracellular space] + H2O [cytosol] => ADP [cytosol] + L-Cysteine [cytosol] + H+ [cytosol] + Phosphate [cytosol]
   Genes: MBLCLPDI_00322 and MBLCLPDI_00323 and MBLCLPDI_00321
   Rhea 29783, 29784; MetaNetX MNXR97025

25. MoaDcysteine sulfur transferase (MOADCST)
   MPT synthase small subunit MoaD [default] + ATP [cytosol] + L-Cysteine [cytosol] + H2O [cytosol] => MPT synthase sulfurylated small subunit MoaD SH [default] + AMP [cytosol] + Diphosphate [cytosol] + L-Serine [cytosol]
   Genes: ((lp_1479_missing and MBLCLPDI_01104 and (MBLCLPDI_00553 and MBLCLPDI_00552)) or ((MBLCLPDI_00686 and MBLCLPDI_00685) and lp_1479_missing and MBLCLPDI_01104)) or (MBLCLPDI_00552 or MBLCLPDI_00685 or MBLCLPDI_00979 or MBLCLPDI_00553)

26. L serine reversible transport via proton symport (SERt2r)
   H+ [extracellular space] + L-Serine [extracellular space] <=> H+ [cytosol] + L-Serine [cytosol]
   Rhea 28887, 28888; MetaNetX MNXR104352

27. L-serine transport out via proton antiport (SERt3)
   H+ [extracellular space] + L-Serine [cytosol] => H+ [cytosol] + L-Serine [extracellular space]
   Genes: MBLCLPDI_01661 or MBLCLPDI_01685 or MBLCLPDI_01660

28. 1 2 diacylglycerol 3 glucosyltransferase LPL specific (DAGGT_LPL)
   0.01 1 2 Diacylglycerol LPL specific [default] + 2 UDPglucose [cytosol] => 0.01 Diglucosyl_diacylglycerol [default] + 2 H+ [cytosol] + 2 UDP [cytosol]
   Genes: MBLCLPDI_01474 and MBLCLPDI_01473

29. D-alanine transport via proton symport (DALAt2r)
   D-Alanine [extracellular space] + H+ [extracellular space] <=> D-Alanine [cytosol] + H+ [cytosol]
   Genes: MBLCLPDI_01438 or LLMG_RS01930_missing
   Rhea 28903, 28904; MetaNetX MNXR97135

30. D alanine D lactate ligase reversible (ALALAC)
   D-Alanine [cytosol] + ATP [cytosol] + D-Lactate [cytosol] <=> ADP [cytosol] + D Alanyl D lactate [default] + Phosphate [cytosol]
   Genes: MBLCLPDI_00526

31. D Alanine lipoteichoic acid ligase (DALTAL)
   0.01 lipoteichoic acid n25 LPL specific [default] + 25 D-Alanine [cytosol] + 25 ATP [cytosol] => 0.01 Lipoteichoic acid n25 with 100 D Ala substitutions LPL specific [default] + 25 ADP [cytosol] + 25 Phosphate [cytosol]
   Genes: (MBLCLPDI_00270 and MBLCLPDI_00269 and lp_2017_missing and MBLCLPDI_00267) or (MBLCLPDI_00270 and MBLCLPDI_00269 and lp_1406_missing and MBLCLPDI_00267)

32. D Alanine ribitol teichoic acid ligase (DARTAL)
   teichoic acid containing ribitol P [default] + 25 D-Alanine [cytosol] + 25 ATP [cytosol] => ribitol teichoic acid n25 with D Ala substitutions [default] + 25 ADP [cytosol] + 25 Phosphate [cytosol]
   Genes: (MBLCLPDI_00270 and MBLCLPDI_00269 and lp_2017_missing and MBLCLPDI_00267) or (MBLCLPDI_00270 and MBLCLPDI_00269 and lp_1406_missing and MBLCLPDI_00267)

33. CDP Diacylglycerol synthetase LPL specific (DASYN_LPL)
   CTP [cytosol] + H+ [cytosol] + 0.01 phosphatidic acid Lb plantarum specific [default] <=> 0.01 CDPdiacylglycerol LPL specific [default] + Diphosphate [cytosol]
   Genes: MBLCLPDI_00776

34. Phosphatidylglycerol synthase LPL specific (PGSA_LPL)
   0.01 CDPdiacylglycerol LPL specific [default] + Glycerol 3-phosphate [cytosol] <=> CMP [cytosol] + H+ [cytosol] + 0.01 Phosphatidylglycerophosphate LPL specific [default]
   Genes: MBLCLPDI_00571

35. Dihydroxyacetone transport via facilitated diffusion (DHAt)
   Dihydroxyacetone [default] <=> Dihydroxyacetone [cytosol]
   Genes: MBLCLPDI_01908

36. Diacetyl diffusion (DIACTt)
   Diacetyl [cytosol] <=> Diacetyl [extracellular space]

37. deoxyribose transport in via proton symporter (DRIBt2)
   Deoxyribose [default] + H+ [extracellular space] => Deoxyribose [cytosol] + H+ [cytosol]
   Genes: MBLCLPDI_00447

38. D-serine transport via proton symport (DSERt2)
   H+ [extracellular space] + D-Serine [extracellular space] <=> H+ [cytosol] + D-Serine [cytosol]
   Genes: MBLCLPDI_01438 or LLMG_RS01930_missing
   MetaNetX MNXR97798

39. exopolyphosphatase (EPPP)
   H2O [cytosol] + Polyphosphate [default] => 2 H+ [cytosol] + Phosphate [cytosol]
   Genes: lp_0841_missing or MBLCLPDI_00222 or MBLCLPDI_00365

40. Iron (II) transport via ABC system (FE2abc)
   ATP [cytosol] + Fe2+ [extracellular space] + H2O [cytosol] => ADP [cytosol] + Fe2+ [cytosol] + H+ [cytosol] + Phosphate [cytosol]
   Genes: MBLCLPDI_00975
   MetaNetX MNXR99504

41. Iron (III) transport via ABC system (FE3abc), EC 3.6.3.30
   ATP [cytosol] + Iron (Fe3+) [extracellular space] + H2O [cytosol] => ADP [cytosol] + Iron (Fe3+) [cytosol] + H+ [cytosol] + Phosphate [cytosol]
   Genes: LLMG_RS01795 and LLMG_RS01785 and LLMG_RS01790 and LLMG_RS01800
   Rhea 12332, 12333; MetaNetX MNXR99525

42. Folate transport via proton simport (FOLt)
   Folate [extracellular space] + H+ [extracellular space] <=> Folate [cytosol] + H+ [cytosol]
   MetaNetX MNXR99612

43. Formate transport in via proton symport (FORt2)
   Formate [extracellular space] + H+ [extracellular space] <=> Formate [cytosol] + H+ [cytosol]
   MetaNetX MNXR99621

44. Galactitol transport via PEP:Pyr PTS (GALTpts)
   Galactitol [extracellular space] + Phosphoenolpyruvate [cytosol] => Galactitol 1-phosphate [cytosol] + Pyruvate [cytosol]
   Genes: ((lp_3599_missing and lp_3600_missing and lp_3601_missing) or (MBLCLPDI_01827 and lp_3547_missing and lp_3548_missing)) and MBLCLPDI_01476 and MBLCLPDI_00506
   MetaNetX MNXR100018

45. D galactose transport in via proton symport (GALt2)
   D-Galactose [extracellular space] + H+ [extracellular space] => D-Galactose [cytosol] + H+ [cytosol]
   Genes: MBLCLPDI_01213 or MBLCLPDI_01924
   Rhea 29019, 29020; MetaNetX MNXR100026

46. D gluconate transport via proton symport (GLCNt2ir)
   D Gluconate [extracellular space] + H+ [extracellular space] <=> D Gluconate [cytosol] + H+ [cytosol]
   Genes: MBLCLPDI_00884 or MBLCLPDI_00703
   Rhea 28831, 28832; MetaNetX MNXR100209

47. D-glucose transport via PEP:Pyr PTS (GLCpts)
   D-Glucose [extracellular space] + Phosphoenolpyruvate [cytosol] => D-Glucose 6-phosphate [cytosol] + Pyruvate [cytosol]
   Genes: (MBLCLPDI_01476 and (LLMG_RS03765_missing or LLMG_RS03760_missing or LLMG_RS03755_missing) and MBLCLPDI_00506) or ((lp_2531_missing and MBLCLPDI_01476 and MBLCLPDI_00506) or ((lp_3520_missing and lp_3522_missing) and MBLCLPDI_01476 and MBLCLPDI_00506))
   MetaNetX MNXR100237

48. D-glucose transport in via proton symport (GLCt)
   D-Glucose [extracellular space] + H+ [extracellular space] => D-Glucose [cytosol] + H+ [cytosol]
   Genes: MBLCLPDI_00447 or MBLCLPDI_00033 or MBLCLPDI_00460

49. L-glutamine transport via ABC system (GLNabc), EC 3.6.3.21
   ATP [cytosol] + L-Glutamine [extracellular space] + H2O [cytosol] => ADP [cytosol] + L-Glutamine [cytosol] + H+ [cytosol] + Phosphate [cytosol]
   Genes: (MBLCLPDI_00104 and MBLCLPDI_00105) or (MBLCLPDI_00567 and MBLCLPDI_00566 and MBLCLPDI_00565) or (MBLCLPDI_00814 and MBLCLPDI_00815) or (MBLCLPDI_01668 and MBLCLPDI_01669 and MBLCLPDI_01670 and MBLCLPDI_01671)
   Rhea 29895, 29896; MetaNetX MNXR100258

50. Glucose lipoteichoic acid ligase (GLTAL)
   0.01 lipoteichoic acid n25 LPL specific [default] + 25 UDPglucose [cytosol] => 0.01 Lipoteichoic acid n25 with glucose residues LPL specific [default] + 25 H+ [cytosol] + 25 UDP [cytosol]
   Genes: lp_2498_missing or MBLCLPDI_00086 or lp_2844_missing or MBLCLPDI_00085 or lp_1311_missing or lp_1299_missing

51. L-glutamate transport via ABC system (GLUabc), EC 3.6.3.21
   ATP [cytosol] + L-Glutamate [default] + H2O [cytosol] => ADP [cytosol] + L-Glutamate [cytosol] + H+ [cytosol] + Phosphate [cytosol]
   Genes: LLMG_RS09920 and LLMG_RS09915
   Rhea 29035, 29036; MetaNetX MNXR100299

52. L glutamate transport in via proton symport (GLUt2r)
   L-Glutamate [default] + H+ [extracellular space] => L-Glutamate [cytosol] + H+ [cytosol]
   Genes: MBLCLPDI_01927

53. Glycine betaine transport via ABC system (GLYBabc)
   ATP [cytosol] + Glycine betaine [extracellular space] + H2O [cytosol] => ADP [cytosol] + Glycine betaine [cytosol] + H+ [cytosol] + Phosphate [cytosol]
   Genes: (((MBLCLPDI_00201 and MBLCLPDI_00202) or (LLMG_RS05325_missing and LLMG_RS05330_missing)) or ((lp_0367_missing and lp_0368_missing) or (MBLCLPDI_00202 and MBLCLPDI_00201 and lp_1609_missing and lp_1610_missing))) or (MBLCLPDI_00203 or MBLCLPDI_00202 or MBLCLPDI_00201)
   Rhea 32783, 32784; MetaNetX MNXR100314

54. betaine (glycine betaine) transport in/out via proton symport (GLYBt2r)
   Glycine betaine [extracellular space] + H+ [extracellular space] <=> Glycine betaine [cytosol] + H+ [cytosol]
   Genes: MBLCLPDI_00200

55. Glycerol-3-phosphate : phosphate antiporter (GLYC3Pt6)
   Glycerol 3-phosphate [extracellular space] + Phosphate [cytosol] => Glycerol 3-phosphate [cytosol] + Phosphate [extracellular space]
   Genes: LLMG_RS02750
   Rhea 29015, 29016; MetaNetX MNXR100321

56. Glucose ribitol teichoic acid ligase (GRTAL)
   teichoic acid containing ribitol P [default] + 25 UDPglucose [cytosol] => ribitol teichoic acid n25 with glucose substitutions [default] + 25 H+ [cytosol] + 25 UDP [cytosol]
   Genes: lp_1372_missing or MBLCLPDI_01537 or lp_2989_missing

57. H2s transport (diffusion) (H2St1)
   Hydrogen sulfide [cytosol] <=> Hydrogen sulfide [extracellular space]
   MetaNetX MNXR100494

58. L-histidine transport via ABC system (HISabc), EC 3.6.3.21
   ATP [cytosol] + H2O [cytosol] + L-Histidine [extracellular space] => ADP [cytosol] + H+ [cytosol] + L-Histidine [cytosol] + Phosphate [cytosol]
   Genes: MBLCLPDI_00565 or MBLCLPDI_00566 or MBLCLPDI_00409

59. L histidine reversible transport via proton symport (HISt2r)
   H+ [extracellular space] + L-Histidine [extracellular space] => H+ [cytosol] + L-Histidine [cytosol]
   Rhea 37047, 37048; MetaNetX MNXR100645

60. Hydroxymethylpyrimidine ABC transporter (HMPabc)
   4-Amino-5-hydroxymethyl-2-methylpyrimidine [extracellular space] + ATP [cytosol] + H2O [cytosol] => 4-Amino-5-hydroxymethyl-2-methylpyrimidine [cytosol] + ADP [cytosol] + H+ [cytosol] + Phosphate [cytosol]
   Genes: MBLCLPDI_01817 and MBLCLPDI_01818

61. L isoleucine reversible transport via proton symport (ILEt2r)
   H+ [extracellular space] + L-Isoleucine [extracellular space] <=> H+ [cytosol] + L-Isoleucine [cytosol]
   Genes: (MBLCLPDI_00125 or lp_0399_missing or lp_2213_missing or MBLCLPDI_01967) or (MBLCLPDI_01837)
   MetaNetX MNXR100822

62. Inosine transport in via proton symport (INSt2)
   H+ [extracellular space] + Inosine [extracellular space] <=> H+ [cytosol] + Inosine [cytosol]
   Rhea 29963, 29964; MetaNetX MNXR100850

63. potassium transport via ABC system (Kabc), EC 3.6.3.10, 3.6.3.12
   ATP [cytosol] + H2O [cytosol] + K+ [extracellular space] => ADP [cytosol] + H+ [cytosol] + K+ [cytosol] + Phosphate [cytosol]
   Genes: MBLCLPDI_01716 or MBLCLPDI_01715

64. L-leucine transport in via proton symport (LEUt2)
   H+ [extracellular space] + L-Leucine [extracellular space] => H+ [cytosol] + L-Leucine [cytosol]
   Genes: MBLCLPDI_01837

65. L leucine reversible transport via proton symport (LEUt2r)
   H+ [extracellular space] + L-Leucine [extracellular space] <=> H+ [cytosol] + L-Leucine [cytosol]
   Genes: (MBLCLPDI_00125 or lp_0399_missing or lp_2213_missing or MBLCLPDI_01967) or (MBLCLPDI_01967 or MBLCLPDI_00126 or MBLCLPDI_00125)
   MetaNetX MNXR101055

66. lysylphosphatidyl glycerol synthetase (LPGS_LPL)
   L-Lysine-tRNA (Lys) [cytosol] + 0.01 Phospatidylglycerol LPL specific [default] => 0.01 1 lysyl phosphatidyl glycerol LPL specific [default] + TRNA(Lys) [cytosol]
   Genes: MBLCLPDI_01680

67. Maltose transport via ABC system (MALTabc), EC 3.6.3.19
   ATP [cytosol] + H2O [cytosol] + Maltose [default] => ADP [cytosol] + H+ [cytosol] + Maltose [cytosol] + Phosphate [cytosol]
   Genes: LLMG_RS03815 and LLMG_RS03810 and LLMG_RS03820
   Rhea 22132, 22133; MetaNetX MNXR101362

68. L-malate reversible transport via proton symport (MALt2r)
   H+ [extracellular space] + L-Malate [default] <=> H+ [cytosol] + L-Malate [cytosol]
   Genes: MBLCLPDI_02079 or lp_1119_missing or lp_0594_missing

69. D-mannose transport via PEP:Pyr PTS (MANpts)
   D-Mannose [extracellular space] + Phosphoenolpyruvate [cytosol] => D-Mannose 6-phosphate [cytosol] + Pyruvate [cytosol]
   Genes: (MBLCLPDI_01476 and (LLMG_RS03765_missing or LLMG_RS03760_missing or LLMG_RS03755_missing) and MBLCLPDI_00506) or (((lp_0576_missing and lp_0577_missing and lp_0586_missing and lp_0587_missing) or (lp_0575_missing and lp_0576_missing and lp_0577_missing)) and MBLCLPDI_01476 and MBLCLPDI_00506)
   MetaNetX MNXR101401

70. D-methionine transport via ABC system (METDabc)
   ATP [cytosol] + H2O [cytosol] + D-Methionine [extracellular space] => ADP [cytosol] + H+ [cytosol] + D-Methionine [cytosol] + Phosphate [cytosol]
   Genes: (MBLCLPDI_00208 and MBLCLPDI_00207 and MBLCLPDI_00209) or (MBLCLPDI_00208 and MBLCLPDI_00207 and LLMG_RS01740_missing) or (MBLCLPDI_00208 and MBLCLPDI_00207 and LLMG_RS01730_missing) or (MBLCLPDI_00208 and MBLCLPDI_00207 and LLMG_RS01750_missing)
   Rhea 29767, 29768; MetaNetX MNXR101472

71. L-methionine transport via ABC system (METabc)
   ATP [cytosol] + H2O [cytosol] + L-Methionine [extracellular space] => ADP [cytosol] + H+ [cytosol] + L-Methionine [cytosol] + Phosphate [cytosol]
   Genes: (MBLCLPDI_00208 and MBLCLPDI_00207 and LLMG_RS01730_missing) or (MBLCLPDI_00208 and MBLCLPDI_00207 and LLMG_RS01740_missing) or (MBLCLPDI_00208 and MBLCLPDI_00207 and MBLCLPDI_00209) or (MBLCLPDI_00208 and MBLCLPDI_00207 and LLMG_RS01750_missing)
   Rhea 29779, 29780; MetaNetX MNXR101489

72. Molybdopterin guanine dinucleotide synthase (MGDS)
   GTP [cytosol] + H+ [cytosol] + Molybdenum cofactor [cytosol] => moldybdopterin guanine dinucleotide [default] + H2O [cytosol] + Diphosphate [cytosol]
   Genes: MBLCLPDI_01108 and MBLCLPDI_01107

73. magnesium transport in/out via permease (no H+) (MGt5)
   Mg [cytosol] <=> Mg [extracellular space]
   Genes: MBLCLPDI_01986
   Rhea 29827, 29828; MetaNetX MNXR101507

74. Mannitol efflux via ABC system (MNLabc)
   ATP [cytosol] + H2O [cytosol] + D-Mannitol [cytosol] => ADP [cytosol] + H+ [cytosol] + D-Mannitol [extracellular space] + Phosphate [cytosol]
   Genes: MBLCLPDI_02018 and MBLCLPDI_02019

75. Mannitol transport via PEP:Pyr PTS (MNLpts)
   D-Mannitol [extracellular space] + Phosphoenolpyruvate [cytosol] => D-Mannitol 1-phosphate [cytosol] + Pyruvate [cytosol]
   Genes: (MBLCLPDI_01476 and LLMG_RS00140_missing and LLMG_RS00150_missing and MBLCLPDI_00506) or (((lp_0230_missing and lp_0232_missing) and MBLCLPDI_01476 and MBLCLPDI_00506) or (MBLCLPDI_01476 and MBLCLPDI_00506))
   MetaNetX MNXR101677

76. manganese transport via ABC system (MNabc), EC 3.6.3.35
   ATP [cytosol] + H2O [cytosol] + Mn2+ [extracellular space] => ADP [cytosol] + H+ [cytosol] + Mn2+ [cytosol] + Phosphate [cytosol]
   Genes: MBLCLPDI_00236 and MBLCLPDI_00234 and MBLCLPDI_00235
   Rhea 17365, 17366; MetaNetX MNXR101680

77. manganese transport in/out via proton symport (MNt6)
   H+ [extracellular space] + Mn2+ [extracellular space] <=> H+ [cytosol] + Mn2+ [cytosol]
   Genes: MBLCLPDI_01713 or MBLCLPDI_02023

78. sodium transport in/out via proton antiport (one H+) (NAt7)
   H+ [extracellular space] + Sodium [cytosol] <=> H+ [cytosol] + Sodium [extracellular space]
   Genes: MBLCLPDI_01821 or MBLCLPDI_00217

79. ammonia transport via diffusion (NH3t)
   Ammonia [default] <=> Ammonia [cytosol]
   Genes: MBLCLPDI_01562

80. nitrite transport out via proton antiport (NO2t3)
   H+ [extracellular space] + Nitrite [default] => H+ [cytosol] + Nitrite [default]
   Genes: MBLCLPDI_01115

81. phospho N acetylmuramoyl pentapeptide transferase meso 2 6 diaminopimelate (PAPPT5)
   Undecaprenyl phosphate [cytosol] + UDP N acetylmuramoyl L alanyl D glutamyl meso 2 6 diaminopimeloyl D alanyl D lactate [default] => Undecaprenyl diphospho N acetylmuramoyl L alanyl D glutamyl meso 2 6 diaminopimeloyl D alanyl D lactate [default] + UMP [cytosol]
   Genes: MBLCLPDI_00670

82. UDP N acetylglucosamine N acetylmuramyl pentapeptide pyrophosphoryl undecaprenol N acetylglucosamine transferase (UAGPT5)
   UDP-N-acetyl-D-glucosamine [cytosol] + Undecaprenyl diphospho N acetylmuramoyl L alanyl D glutamyl meso 2 6 diaminopimeloyl D alanyl D lactate [default] => H+ [cytosol] + Undecaprenyl diphospho N acetylmuramoyl N acetylglucosamine L alanyl D glutamyl meso 2 6 diaminopimeloyl D alanyl D lactate [default] + UDP [cytosol]
   Genes: MBLCLPDI_00672

83. peptidoglycan glycosyltransferase (PGGT4)
   Undecaprenyl diphospho N acetylmuramoyl N acetylglucosamine L alanyl D glutamyl meso 2 6 diaminopimeloyl D alanyl D lactate [default] => peptidoglycan with D lac as C terminal residue to form pentadepsipeptide [default] + Undecaprenyl diphosphate [cytosol]
   Genes: (MBLCLPDI_01007 and MBLCLPDI_01404 and MBLCLPDI_00669) or (MBLCLPDI_01007 and MBLCLPDI_01404 and MBLCLPDI_01346)

84. Phenylethylalcohol transport (PEAt)
   Phenylethyl alcohol [cytosol] <=> Phenylethyl alcohol [extracellular space]

85. L phenylalanine reversible transport via proton symport (PHEt2r)
   H+ [extracellular space] + L-Phenylalanine [extracellular space] <=> H+ [cytosol] + L-Phenylalanine [cytosol]
   Rhea 28923, 28924; MetaNetX MNXR102635

86. Phosphate transport via ABC system (PIabc), EC 3.6.3.27
   ATP [cytosol] + H2O [cytosol] + Phosphate [extracellular space] => ADP [cytosol] + H+ [cytosol] + 2 Phosphate [cytosol]
   Genes: (MBLCLPDI_01726 and MBLCLPDI_01724 and LLMG_RS09490_missing and MBLCLPDI_01723 and MBLCLPDI_01725 and LLMG_RS09515_missing) or (lp_0733_missing and MBLCLPDI_01726 and MBLCLPDI_01725 and MBLCLPDI_01724 and MBLCLPDI_01723 and lp_0750_missing and MBLCLPDI_01722)
   Rhea 24440, 24441; MetaNetX MNXR102870

87. Diphosphate transport in via ABC system (PPIabc)
   ATP [cytosol] + H2O [cytosol] + Diphosphate [extracellular space] => ADP [cytosol] + H+ [cytosol] + Phosphate [cytosol] + Diphosphate [cytosol]
   Genes: MBLCLPDI_01726 and MBLCLPDI_01724 and LLMG_RS09490_missing and MBLCLPDI_01723 and MBLCLPDI_01725 and LLMG_RS09515_missing
   MetaNetX MNXR103111

88. 1 3 propanediol dehydrogenase (PPN13D)
   Propane 1 3 diol [default] + NAD+ [cytosol] <=> 3_Hydroxypropanal [default] + H+ [cytosol] + NADH [cytosol]
   Genes: MBLCLPDI_00032

89. aldehyde dehydrogenase (PDUP2)
   3_Hydroxypropanal [default] + CoA [cytosol] + NAD+ [cytosol] => 3-Hydroxypropionyl-CoA [cytosol] + H+ [cytosol] + NADH [cytosol]
   Genes: MBLCLPDI_00350 or MBLCLPDI_01891

90. Putrescine transport via ABC system (PTRCabc), EC 3.6.3.31
   ATP [cytosol] + H2O [cytosol] + Putrescine [extracellular space] => ADP [cytosol] + H+ [cytosol] + Phosphate [cytosol] + Putrescine [cytosol]
   Genes: MBLCLPDI_01800 and MBLCLPDI_01802 and MBLCLPDI_01801 and MBLCLPDI_01799
   Rhea 29995, 29996; MetaNetX MNXR103338

91. precursor Z synthase (PZS)
   GTP [cytosol] => Precursor Z in molybdenum cofactor biosynthesis [default] + Diphosphate [cytosol]
   Genes: lp_1480_missing and lp_1492_missing and MBLCLPDI_01105

92. L ribulokinase ribitol (RBLK2)
   ATP [cytosol] + D-ribitol [default] => ADP [cytosol] + H+ [cytosol] + D Ribitol 5 phosphate [default]
   Genes: MBLCLPDI_00530

93. Riboflavin transport in via proton symport (RIBFLVt2)
   H+ [extracellular space] + Riboflavin [extracellular space] => H+ [cytosol] + Riboflavin [cytosol]
   MetaNetX MNXR104030

94. Ribose transport via ABC system (RIBabc), EC 3.6.3.17
   ATP [cytosol] + H2O [cytosol] + D-Ribose [extracellular space] => ADP [cytosol] + H+ [cytosol] + Phosphate [cytosol] + D-Ribose [cytosol]
   Genes: MBLCLPDI_01978
   Rhea 29903, 29904; MetaNetX MNXR104034

95. L iditol 2 dehydrogenase (SBTD)
   L_Iditol [default] + NAD+ [cytosol] <=> H+ [cytosol] + NADH [cytosol] + L_Sorbose [default]
   Genes: MBLCLPDI_02022

96. L sorbitol dehydrogenase L sorbose producing (SBTD_L_1)
   NAD+ [cytosol] + L_Sorbitol [default] => H+ [cytosol] + NADH [cytosol] + L_Sorbose [default]
   Genes: MBLCLPDI_02022

97. Sucrose phosphorylase (SCRP)
   Phosphate [cytosol] + Sucrose [default] => D-Fructose [cytosol] + D-Glucose 1-phosphate [cytosol]
   Genes: MBLCLPDI_01701

98. Fructose efflux via ABC system (FRUabc)
   ATP [cytosol] + D-Fructose [cytosol] + H2O [cytosol] => ADP [cytosol] + D-Fructose [extracellular space] + H+ [cytosol] + Phosphate [cytosol]
   Genes: MBLCLPDI_00465

99. D-fructose transport via PEP:Pyr PTS (FRUpts)
   D-Fructose [extracellular space] + Phosphoenolpyruvate [cytosol] => D-Fructose 1-phosphate [cytosol] + Pyruvate [cytosol]
   Genes: ((MBLCLPDI_01476 and LLMG_RS07900_missing and MBLCLPDI_00506) or (MBLCLPDI_01476 and (LLMG_RS03765_missing or LLMG_RS03760_missing or LLMG_RS03755_missing) and MBLCLPDI_00506)) or (lp_2097_missing and MBLCLPDI_01476 and MBLCLPDI_00506)
   MetaNetX MNXR99661

100. Sulfate transport in via proton symport (SO4t2)
   H+ [extracellular space] + Sulfate [extracellular space] => H+ [cytosol] + Sulfate [cytosol]
   Genes: LLMG_RS00350
   Rhea 28574, 28575; MetaNetX MNXR104466

101. Spermidine transport via ABC system (SPMDabc), EC 3.6.3.31
   ATP [cytosol] + H2O [cytosol] + Spermidine [extracellular space] => ADP [cytosol] + H+ [cytosol] + Phosphate [cytosol] + Spermidine [cytosol]
   Genes: MBLCLPDI_01800 and MBLCLPDI_01802 and MBLCLPDI_01801 and MBLCLPDI_01799
   Rhea 29999, 30000; MetaNetX MNXR104494

102. Sucrose transport via PEP:Pyr PTS (SUCpts)
   Phosphoenolpyruvate [cytosol] + Sucrose [extracellular space] => Pyruvate [cytosol] + Sucrose 6-phosphate [cytosol]
   Genes: ((MBLCLPDI_01476 and MBLCLPDI_00506) or (MBLCLPDI_01476 and LLMG_RS07195_missing and MBLCLPDI_00506)) or (((lp_0185_missing or lp_3219_missing) and MBLCLPDI_01476 and MBLCLPDI_00506) or ((lp_3520_missing and lp_3522_missing) and MBLCLPDI_01476 and MBLCLPDI_00506))
   MetaNetX MNXR104643

103. Sulfate transporter via ABC (SULABC)
   ATP [cytosol] + H2O [cytosol] + Sulfate [extracellular space] => ADP [cytosol] + H+ [cytosol] + Phosphate [cytosol] + Sulfate [cytosol]
   Genes: MBLCLPDI_01397

104. thymidine transport in via proton symport (THMDt2)
   H+ [extracellular space] + Thymidine [default] => H+ [cytosol] + Thymidine [cytosol]
   Genes: MBLCLPDI_00107

105. Thiamine transport via ABC system (THMabc)
   ATP [cytosol] + H2O [cytosol] + Thiamin [extracellular space] => ADP [cytosol] + H+ [cytosol] + Phosphate [cytosol] + Thiamin [cytosol]
   Rhea 29811, 29812; MetaNetX MNXR104827

106. L-threonine transport out via proton antiport (THRt2r)
   H+ [extracellular space] + L-Threonine [cytosol] => H+ [cytosol] + L-Threonine [extracellular space]
   Genes: MBLCLPDI_01661 or MBLCLPDI_01685 or MBLCLPDI_01660

107. Trehalose transport via PEP:Pyr PTS (TREpts), EC 2.7.1.69
   Phosphoenolpyruvate [cytosol] + Trehalose [extracellular space] => Pyruvate [cytosol] + Alpha,alpha'-Trehalose 6-phosphate [cytosol]
   Genes: (MBLCLPDI_01476 and LLMG_RS02305_missing and MBLCLPDI_00506) or ((lp_0264_missing and lp_0265_missing) and MBLCLPDI_01476 and MBLCLPDI_00506)
   MetaNetX MNXR104931

108. L tryptophan reversible transport via proton symport (TRPt2r)
   H+ [extracellular space] + L-Tryptophan [extracellular space] <=> H+ [cytosol] + L-Tryptophan [cytosol]
   Rhea 28879, 28880; MetaNetX MNXR104950

109. L-tyrosine transport in/out via proton symport (TYRt2r)
   H+ [extracellular space] + L-Tyrosine [extracellular space] <=> H+ [cytosol] + L-Tyrosine [cytosol]
   Genes: MBLCLPDI_00179 or MBLCLPDI_01989

110. Uracil transport in via proton symport (URAt2)
   H+ [extracellular space] + Uracil [extracellular space] => H+ [cytosol] + Uracil [cytosol]
   Genes: MBLCLPDI_00509
   Rhea 29239, 29240; MetaNetX MNXR105148

111. L valine reversible transport via proton symport (VALt2r)
   H+ [extracellular space] + L-Valine [extracellular space] <=> H+ [cytosol] + L-Valine [cytosol]
   Genes: MBLCLPDI_01967 or MBLCLPDI_00126 or MBLCLPDI_00125
   MetaNetX MNXR105188

112. Xanthine transport in via proton symport (XANt2)
   H+ [extracellular space] + Xanthine [extracellular space] => H+ [cytosol] + Xanthine [cytosol]
   Genes: MBLCLPDI_01988
   Rhea 29663, 29664; MetaNetX MNXR105227

113. Zinc transport via ABC system (ZNabc), EC 3.6.3.5
   ATP [cytosol] + H2O [cytosol] + Zinc [extracellular space] => ADP [cytosol] + H+ [cytosol] + Phosphate [cytosol] + Zinc [cytosol]
   Genes: MBLCLPDI_00235 and LLMG_RS12025_missing and LLMG_RS12035_missing
   Rhea 29795, 29796; MetaNetX MNXR105281

114. Arginineornithine antiporter (ARGORNt3)
   L-Arginine [extracellular space] + L Ornithine [cytosol] <=> L-Arginine [cytosol] + L Ornithine [extracellular space]
   Genes: (LLMG_RS11565_missing or MBLCLPDI_01533) or (MBLCLPDI_00497 or MBLCLPDI_01704 or MBLCLPDI_00496 or MBLCLPDI_01996 or MBLCLPDI_01533)

115. ornithine transport in via proton symport (ORNt2)
   H+ [extracellular space] + L Ornithine [extracellular space] => H+ [cytosol] + L Ornithine [cytosol]
   Genes: MBLCLPDI_00497
   MetaNetX MNXR102224

116. Copper transport via ABC system (Cuabc), EC 3.6.3.4
   ATP [cytosol] + Cu2+ [extracellular space] + H2O [cytosol] => ADP [cytosol] + Copper [cytosol] + H+ [cytosol] + Phosphate [cytosol]
   Genes: MBLCLPDI_00473 and MBLCLPDI_00472

117. Copper export via ATPase (Cut1), EC 3.6.3.-, 3.6.3.4
   ATP [cytosol] + Copper [cytosol] + H2O [cytosol] => ADP [cytosol] + Cu2+ [extracellular space] + H+ [cytosol] + Phosphate [cytosol]
   Genes: MBLCLPDI_00474
   Rhea 10376, 10377; MetaNetX MNXR96950

118. L-proline transport via ABC system (PROabc)
   ATP [cytosol] + H2O [cytosol] + L-Proline [extracellular space] => ADP [cytosol] + H+ [cytosol] + Phosphate [cytosol] + L-Proline [cytosol]
   Genes: LLMG_RS05325 and LLMG_RS05330
   Rhea 29815, 29816; MetaNetX MNXR103210

119. L proline transport out via proton antiport (PROt3)
   H+ [extracellular space] + L-Proline [cytosol] => H+ [cytosol] + L-Proline [extracellular space]

Genes: lp_2647_missing, lp_2648_missing, lp_2649_missing, lp_2650_missing, MBLCLPDI_01476, MBLCLPDI_00506, lp_2531_missing, lp_2969_missing, LLMG_RS01620, LLMG_RS01625, LLMG_RS01635, LLMG_RS01630, MBLCLPDI_00526, MBLCLPDI_00695, MBLCLPDI_00529, LLMG_RS11565_missing, MBLCLPDI_01533, MBLCLPDI_00497, MBLCLPDI_01704, MBLCLPDI_00496, MBLCLPDI_01996, MBLCLPDI_00510, LLMG_RS09750_missing, MBLCLPDI_00515, LLMG_RS09730_missing, MBLCLPDI_00516, MBLCLPDI_00514, LLMG_RS09755_missing, LLMG_RS09765_missing, lp_2363_missing, MBLCLPDI_00513, lp_2368_missing, lp_2369_missing, MBLCLPDI_00517, MBLCLPDI_00512, LAR_RS02470_missing, lp_0367_missing, lp_0368_missing, MBLCLPDI_00202, MBLCLPDI_00201, lp_1609_missing, lp_1610_missing, MBLCLPDI_00203, MBLCLPDI_00200, MBLCLPDI_00053, MBLCLPDI_01986, MBLCLPDI_00322, MBLCLPDI_00323, MBLCLPDI_00321, MBLCLPDI_00473, MBLCLPDI_00472, MBLCLPDI_00474, MBLCLPDI_01474, MBLCLPDI_01473, MBLCLPDI_01438, LLMG_RS01930_missing, MBLCLPDI_00270, MBLCLPDI_00269, lp_2017_missing, MBLCLPDI_00267, lp_1406_missing, MBLCLPDI_00776, MBLCLPDI_01908, MBLCLPDI_00447, lp_0841_missing, MBLCLPDI_00222, MBLCLPDI_00365, MBLCLPDI_00975, LLMG_RS01795, LLMG_RS01785, LLMG_RS01790, LLMG_RS01800, MBLCLPDI_00465, LLMG_RS07900_missing, LLMG_RS03765_missing, LLMG_RS03760_missing, LLMG_RS03755_missing, lp_2097_missing, lp_3599_missing, lp_3600_missing, lp_3601_missing, MBLCLPDI_01827, lp_3547_missing, lp_3548_missing, MBLCLPDI_01213, MBLCLPDI_01924, MBLCLPDI_00884, MBLCLPDI_00703, lp_3520_missing, lp_3522_missing, MBLCLPDI_00033, MBLCLPDI_00460, MBLCLPDI_00104, MBLCLPDI_00105, MBLCLPDI_00567, MBLCLPDI_00566, MBLCLPDI_00565, MBLCLPDI_00814, MBLCLPDI_00815, MBLCLPDI_01668, MBLCLPDI_01669, MBLCLPDI_01670, MBLCLPDI_01671, lp_2498_missing, MBLCLPDI_00086, lp_2844_missing, MBLCLPDI_00085, lp_1311_missing, lp_1299_missing, LLMG_RS09920, LLMG_RS09915, MBLCLPDI_01927, LLMG_RS05325_missing, LLMG_RS05330_missing, LLMG_RS02750, lp_1372_missing, MBLCLPDI_01537, lp_2989_missing, MBLCLPDI_00409, MBLCLPDI_01817, MBLCLPDI_01818, MBLCLPDI_00125, lp_0399_missing, lp_2213_missing, MBLCLPDI_01967, MBLCLPDI_01837, MBLCLPDI_01716, MBLCLPDI_01715, MBLCLPDI_00126, MBLCLPDI_01680, LLMG_RS03815, LLMG_RS03810, LLMG_RS03820, MBLCLPDI_02079, lp_1119_missing, lp_0594_missing, lp_0576_missing, lp_0577_missing, lp_0586_missing, lp_0587_missing, lp_0575_missing, MBLCLPDI_00208, MBLCLPDI_00207, MBLCLPDI_00209, LLMG_RS01740_missing, LLMG_RS01730_missing, LLMG_RS01750_missing, MBLCLPDI_01108, MBLCLPDI_01107, MBLCLPDI_02018, MBLCLPDI_02019, LLMG_RS00140_missing, LLMG_RS00150_missing, lp_0230_missing, lp_0232_missing, MBLCLPDI_00236, MBLCLPDI_00234, MBLCLPDI_00235, MBLCLPDI_01713, MBLCLPDI_02023, lp_1479_missing, MBLCLPDI_01104, MBLCLPDI_00553, MBLCLPDI_00552, MBLCLPDI_00686, MBLCLPDI_00685, MBLCLPDI_00979, MBLCLPDI_01821, MBLCLPDI_00217, MBLCLPDI_01562, MBLCLPDI_01115, MBLCLPDI_00670, MBLCLPDI_00350, MBLCLPDI_01891, MBLCLPDI_01007, MBLCLPDI_01404, MBLCLPDI_00669, MBLCLPDI_01346, MBLCLPDI_00571, MBLCLPDI_01726, MBLCLPDI_01724, LLMG_RS09490_missing, MBLCLPDI_01723, MBLCLPDI_01725, LLMG_RS09515_missing, lp_0733_missing, lp_0750_missing, MBLCLPDI_01722, MBLCLPDI_00032, LLMG_RS05325, LLMG_RS05330, MBLCLPDI_01800, MBLCLPDI_01802, MBLCLPDI_01801, MBLCLPDI_01799, lp_1480_missing, lp_1492_missing, MBLCLPDI_01105, MBLCLPDI_00530, MBLCLPDI_01978, MBLCLPDI_02022, MBLCLPDI_01701, MBLCLPDI_01661, MBLCLPDI_01685, MBLCLPDI_01660, LLMG_RS00350, LLMG_RS07195_missing, lp_0185_missing, lp_3219_missing, MBLCLPDI_01397, MBLCLPDI_00107, LLMG_RS02305_missing, lp_0264_missing, lp_0265_missing, MBLCLPDI_00179, MBLCLPDI_01989, MBLCLPDI_00672, MBLCLPDI_00509, MBLCLPDI_01988, LLMG_RS12025_missing, LLMG_RS12035_missing